Pathway: Naphthalene degradation - Leptotrichia sp. oral taxon 212
KEGG pathway leo00626
Organism: Leptotrichia sp. oral taxon 212 (Prokaryotes > Bacteria > Fusobacteriota > Leptotrichia)
Derived from the reference map by orthology, which does not show that the pathway is active here.
Only part of this genome's gene assignments is listed here.
Class: Metabolism > Xenobiotics biodegradation and metabolism

[Reactions]
1-Hydroxymethylnaphthalene => 1-Naphthaldehyde. 1-Hydroxymethylnaphthalene + NAD+ <=> 1-Naphthaldehyde + NADH + H+ (R06917, EC 1.1.1.1). Catalysed by alcohol dehydrogenase, propanol-preferring: adhP (AMK43_07025).
(2-Naphthyl)methanol => 2-Naphthaldehyde. (2-Naphthyl)methanol + NAD+ <=> 2-Naphthaldehyde + NADH + H+ (R06927, EC 1.1.1.1). Catalysed by alcohol dehydrogenase, propanol-preferring: adhP.
